One subsystem of KBase model GCF_000018665.1, a genome-scale metabolic model of Delftia acidovorans SPH-1: 10 reactions.
The model file names no subsystems; reactions are grouped by the subsystem or pathway that their identifiers have in BiGG, VMH, KEGG or MetaCyc, so a group may be only a fragment of its pathway.

- ATP + heptosyl-heptosyl-kdo2-lipidA => ADP + 4 H+ + phospho-heptosyl-heptosyl-kdo2-lipidA in the cytosol. LPS heptose kinase I (LPS core synthesis), no gene assigned.
- ADP-L-glycero-D-manno-heptose + phospho-heptosyl-heptosyl-kdo2-lipidA => ADP + heptosyl-phospho-heptosyl-heptosyl-kdo2-lipidA in the cytosol. heptosyltransferase III (LPS core synthesis), no gene assigned.
- ATP + heptosyl-phospho-heptosyl-heptosyl-kdo2-lipidA => ADP + H+ + phospho-heptosyl-phospho-heptosyl-heptosyl-kdo2-lipidA in the cytosol. LPS heptose kinase II (LPS core synthesis), no gene assigned.
- CMP-KDO + phospho-heptosyl-phospho-heptosyl-heptosyl-kdo2-lipidA => CMP + H+ + kdo-phospho-heptosyl-phospho-heptosyl-heptosyl-kdo2-lipidA in the cytosol. 3-deoxy-D-manno-octulosonic acid transferase III (LPS core biosynthesis), no gene assigned.
- 4 H+ + dTDP-rhamnose + kdo-phospho-heptosyl-phospho-heptosyl-heptosyl-kdo2-lipidA => dTDP + inner core oligosaccharide lipid A in the cytosol. rhamnosyltransferase I (LPS core biosynthesis), no gene assigned.
- UDP-glucose + inner core oligosaccharide lipid A => UDP + 4 H+ + glucosyl-inner core oligosaccharide lipid A in the cytosol. glucosyltransferase I (LPS core synthesis), no gene assigned.
- UDP-glucose + glucosyl-inner core oligosaccharide lipid A => UDP + galactosyl-glucosyl-inner core oligosaccharide lipid A in the cytosol. galactosyltransferase I (LPS core synthesis), no gene assigned.
- UDP-glucose + galactosyl-glucosyl-inner core oligosaccharide lipid A => UDP + glucosyl-galactosyl-glucosyl-inner core oligosaccharide lipid A in the cytosol. glucosyltransferase II (LPS core synthesis), no gene assigned.
- UDP-glucose + glucosyl-galactosyl-glucosyl-inner core oligosaccharide lipid A => UDP + glucosyl-glucosyl-galactosyl-glucosyl-inner core oligosaccharide lipid A in the cytosol. glucosyltransferase III (LPS core synthesis), no gene assigned.
- ADP-L-glycero-D-manno-heptose + glucosyl-glucosyl-galactosyl-glucosyl-inner core oligosaccharide lipid A => ADP + core oligosaccharide lipid A in the cytosol. heptosyltransferase IV (LPS core synthesis), no gene assigned.

Subsystem: Lipopolysaccharide Biosynthesis / Recycling